AGORA2 Pseudomonas fluorescens SS101: Nucleotide salvage pathway
Organism: Pseudomonas fluorescens SS101
4 reactions and 4 genes.
Reactions are grouped by the subsystem they have in other AGORA2 strains.

reaction | equation | compartment | EC | gene rule | PMID
ADPT: Adenine Phosphoribosyltransferase | Adenine + 5-Phospho-alpha-D-ribose 1-diphosphate => AMP + Diphosphate | cytoplasm | 2.4.2.7, 2.4.2.8 | PFLSS101_RS07660 | -
GUAPRT: Guanine Phosphoribosyltransferase | Guanine + 5-Phospho-alpha-D-ribose 1-diphosphate => GMP + Diphosphate | cytoplasm | 2.4.2.22, 2.4.2.7, 2.4.2.8 | PFLSS101_RS21820 | -
HXPRT: Hypoxanthine Phosphoribosyltransferase (Hypoxanthine) | Hypoxanthine + 5-Phospho-alpha-D-ribose 1-diphosphate => IMP + Diphosphate | cytoplasm | 2.4.2.8 | PFLSS101_RS21820 | -
UPPRT: uracil phosphoribosyltransferase | 5-Phospho-alpha-D-ribose 1-diphosphate + uracil => Diphosphate + UMP | cytoplasm | 2.4.2.9 | PFLSS101_RS01880 and (PFLSS101_RS01880 or PFLSS101_RS21825) | -